Cardiolipin Biosynthesis CL(i-12:0/i-12:0/23:0/i-24:0) (SMP0376005)

Organism: Homo sapiens
Category: Metabolite Pathway / Metabolic

Summary
Cardiolipin (CL) is an important component of the inner mitochondrial membrane where it constitutes about 20% of the total lipid composition. It is essential for the optimal function of numerous enzymes that are involved in mitochondrial energy metabolism (Wikipedia). Cardiolipin biosynthesis occurs mainly in the mitochondria, but there also exists an alternative synthesis route for CDP-diacylglycerol that takes place in the endoplasmic reticulum. This second route may supplement this pathway. All membrane-localized enzymes are coloured dark green in the image. First, dihydroxyacetone phosphate (or glycerone phosphate) from glycolysis is used by the cytosolic enzyme glycerol-3-phosphate dehydrogenase [NAD(+)] to synthesize sn-glycerol 3-phosphate. Second, the mitochondrial outer membrane enzyme glycerol-3-phosphate acyltransferase esterifies an acyl-group to the sn-1 position of sn-glycerol 3-phosphate to form 1-acyl-sn-glycerol 3-phosphate (lysophosphatidic acid or LPA). Third, the enzyme 1-acyl-sn-glycerol-3-phosphate acyltransferase converts LPA into phosphatidic acid (PA or 1,2-diacyl-sn-glycerol 3-phosphate) by esterifying an acyl-group to the sn-2 position of the glycerol backbone. PA is then transferred to the inner mitochondrial membrane to continue cardiolipin synthesis. Fourth, magnesium-dependent phosphatidate cytidylyltransferase catalyzes the conversion of PA into CDP-diacylglycerol. Fifth, CDP-diacylglycerol--glycerol-3-phosphate 3-phosphatidyltransferase synthesizes phosphatidylglycerophosphate (PGP). Sixth, phosphatidylglycerophosphatase and protein-tyrosine phosphatase dephosphorylates PGP to form phosphatidylglycerol (PG). Last, cardiolipin synthase catalyzes the synthesis of cardiolipin by transferring a phosphatidyl group from a second CDP-diacylglycerol to PG. It requires a divalent metal cation cofactor.

Reactions among these elements
1. Dihydroxyacetone phosphate + NADH => Glycerol 3-phosphate + NAD; catalysed by Glycerol-3-phosphate dehydrogenase [NAD(+)], cytoplasmic (GPD1)
2. Isododecanoyl-CoA + Glycerol 3-phosphate => Coenzyme A + LysoPA(i-12:0/0:0); catalysed by Glycerol-3-phosphate acyltransferase (GPAM)
3. LysoPA(i-12:0/0:0) + Isododecanoyl-CoA => PA(i-12:0/i-12:0) + Coenzyme A; catalysed by 1-Acyl-sn-glycerol-3-phosphate acyltransferase epsilon (AGPAT5)
4. Cytidine triphosphate + PA(i-12:0/i-12:0) => Pyrophosphate + CDP-DG(i-12:0/i-12:0); catalysed by Phosphatidate cytidylyltransferase 2 (CDS2)
5. CDP-DG(i-12:0/i-12:0) + Glycerol 3-phosphate => PGP(i-12:0/i-12:0) + Cytidine monophosphate; catalysed by CDP-diacylglycerol--glycerol-3-phosphate 3-phosphatidyltransferase, mitochondrial (PGS1)

Proteins
Glycerol-3-phosphate dehydrogenase [NAD(+)], cytoplasmic (GPD1, P21695); 1-Acyl-sn-glycerol-3-phosphate acyltransferase epsilon (AGPAT5, Q9NUQ2); Phosphatidate cytidylyltransferase 2 (CDS2, O95674); CDP-diacylglycerol--glycerol-3-phosphate 3-phosphatidyltransferase, mitochondrial (PGS1, Q32NB8); Phosphatidylglycerophosphatase and protein-tyrosine phosphatase 1 (PTPMT1, Q8WUK0); Cardiolipin synthase (CRLS1, Q9UJA2); Glycerol-3-phosphate acyltransferase

Genes in the diagram
GPAM

Metabolites
CDP-DG(i-12:0/i-12:0); Coenzyme A; Cytidine monophosphate; Cytidine triphosphate; Dihydroxyacetone phosphate; Glycerol 3-phosphate; Hydrogen Ion; Isododecanoyl-CoA; LysoPA(i-12:0/0:0); NAD; NADH; PA(i-12:0/i-12:0); PG(16:0/16:0); PGP(i-12:0/i-12:0); Phosphate; Pyrophosphate; Water

References
PMID 16678169, PMID 21173190, PMID 22409430, PMID 18238778, PMID 16460752, PMID 24549054, PMID 7772607, PMID 14702039, PMID 17974005